Cardiolipin Biosynthesis CL(8:0/12:0/14:0/25:0) (SMP0227060)

Organism: Homo sapiens
Category: Metabolite Pathway / Metabolic

Description
Cardiolipin (CL) is an important component of the inner mitochondrial membrane where it constitutes about 20% of the total lipid composition. It is essential for the optimal function of numerous enzymes that are involved in mitochondrial energy metabolism (Wikipedia). Cardiolipin biosynthesis occurs mainly in the mitochondria, but there also exists an alternative synthesis route for CDP-diacylglycerol that takes place in the endoplasmic reticulum. This second route may supplement this pathway. All membrane-localized enzymes are coloured dark green in the image. First, dihydroxyacetone phosphate (or glycerone phosphate) from glycolysis is used by the cytosolic enzyme glycerol-3-phosphate dehydrogenase [NAD(+)] to synthesize sn-glycerol 3-phosphate. Second, the mitochondrial outer membrane enzyme glycerol-3-phosphate acyltransferase esterifies an acyl-group to the sn-1 position of sn-glycerol 3-phosphate to form 1-acyl-sn-glycerol 3-phosphate (lysophosphatidic acid or LPA). Third, the enzyme 1-acyl-sn-glycerol-3-phosphate acyltransferase converts LPA into phosphatidic acid (PA or 1,2-diacyl-sn-glycerol 3-phosphate) by esterifying an acyl-group to the sn-2 position of the glycerol backbone. PA is then transferred to the inner mitochondrial membrane to continue cardiolipin synthesis. Fourth, magnesium-dependent phosphatidate cytidylyltransferase catalyzes the conversion of PA into CDP-diacylglycerol. Fifth, CDP-diacylglycerol--glycerol-3-phosphate 3-phosphatidyltransferase synthesizes phosphatidylglycerophosphate (PGP). Sixth, phosphatidylglycerophosphatase and protein-tyrosine phosphatase dephosphorylates PGP to form phosphatidylglycerol (PG). Last, cardiolipin synthase catalyzes the synthesis of cardiolipin by transferring a phosphatidyl group from a second CDP-diacylglycerol to PG. It requires a divalent metal cation cofactor.

Proteins
Glycerol-3-phosphate dehydrogenase [NAD(+)], cytoplasmic (GPD1, P21695); 1-Acyl-sn-glycerol-3-phosphate acyltransferase epsilon (AGPAT5, Q9NUQ2); Phosphatidate cytidylyltransferase 2 (CDS2, O95674); CDP-diacylglycerol--glycerol-3-phosphate 3-phosphatidyltransferase, mitochondrial (PGS1, Q32NB8); Phosphatidylglycerophosphatase and protein-tyrosine phosphatase 1 (PTPMT1, Q8WUK0); Cardiolipin synthase (CRLS1, Q9UJA2); Glycerol-3-phosphate acyltransferase

Genes in the diagram
GPAM

Metabolites
Coenzyme A; Cytidine monophosphate; Cytidine triphosphate; Dihydroxyacetone phosphate; Glycerol 3-phosphate; Hydrogen Ion; Lauroyl-CoA; LysoPA(8:0/0:0); NAD; NADH; Octanoyl-CoA; PA(8:0/12:0); PG(16:0/16:0); Phosphate; Pyrophosphate; Water

Reactions among these elements
1. Dihydroxyacetone phosphate + NADH => Glycerol 3-phosphate + NAD; catalyst: Glycerol-3-phosphate dehydrogenase [NAD(+)], cytoplasmic (GPD1)
2. Octanoyl-CoA + Glycerol 3-phosphate => Coenzyme A + LysoPA(8:0/0:0); catalyst: Glycerol-3-phosphate acyltransferase (GPAM)
3. LysoPA(8:0/0:0) + Lauroyl-CoA => Coenzyme A + PA(8:0/12:0); catalyst: 1-Acyl-sn-glycerol-3-phosphate acyltransferase epsilon

References
PMID 16678169, PMID 21173190, PMID 22409430, PMID 18238778, PMID 16460752, PMID 24549054, PMID 7772607, PMID 14702039, PMID 17974005